One subsystem of AGORA2 Staphylococcus aureus subsp aureus LCT SA112, a genome-scale metabolic model of Staphylococcus aureus subsp aureus LCT SA112, version 2.01: 3 reactions and 2 genes.

1. 6, 7-Dihydropteridine Reductase, EC 1.5.1.34
   6,7-dihydrobiopterin + H+ + NADH → NAD+ + 5,6,7,8-tetrahydrobiopterin  (cytosol)
   Genes: UY5_RS0110570
   MetaNetX MNXR97436

2. GTP Cyclohydrolase I, EC 3.5.4.16
   GTP + H2O → 7,8-dihydroneopterin 3-triphosphate(4-) + Formate + H+  (cytosol)
   Genes: 1163749.3.48_2.peg
   Rhea 17476; KEGG R00424; MetaNetX MNXR100453

3. NADPH:6, 7-Dihydropteridine Oxidoreductase Ec:1.5.1.34
   6,7-dihydrobiopterin + H+ + NADPH → NADP+ + 5,6,7,8-tetrahydrobiopterin  (cytosol)
   Genes: UY5_RS0110570
   MetaNetX MNXR105334

Subsystem: Tetrahydrobiopterin metabolism